One subsystem of 777.26 (emmamglass/PATHGENN), a genome-scale metabolic model of Coxiella burnetii: 9 reactions and 10 genes.
The model file names no subsystems; reactions are grouped by the subsystem or pathway that their identifiers have in BiGG, VMH, KEGG or MetaCyc, so a group may be only a fragment of its pathway.
Gene identifiers with a prefix, such as cbs:COXBURSA331_A0689, appear to be sequence matches in KEGG and can belong to other species.

1. Acetyl-Coa C-Acyltransferase, Putative / 3-Ketoacyl-Coa Thiolase, Putative, EC 2.3.1.9
   2 Acetyl-CoA ⇌ Acetoacetyl-CoA + CoA  (cytosol)
   Genes: cbs:COXBURSA331_A0689 or cbu:CBU_0974

2. Long-Chain-3-Hydroxyacyl-Coa Dehydrogenase, EC 1.1.1.211, 1.1.1.35
   NAD + (S)-3-Hydroxybutyryl-CoA ⇌ NADH + H+ + Acetoacetyl-CoA  (cytosol)
   Genes: cbu:CBU_0576

3. primary_alcohol:NAD+ oxidoreductase, EC 1.1.1.1, 1.1.1.71
   1-Alcohol + NAD ⇌ RCHO + NADH + H+  (cytosol)
   Genes: jar:G7057_08870 or btm:MC28_2655

4. Butanoyl-CoA:oxygen 2-oxidoreductase, EC 1.3.3.6, 1.3.8.1, 1.3.99.-
   FAD + Butyryl-CoA ⇌ Crotonyl-CoA + FADH2  (cytosol)
   Genes: alg:AQULUS_10980 or pvc:G3341_04235 or cbu:CBU_0573 or ctc:CTC_01387

5. Probable Enoyl-Coa Hydratase/Isomerase, EC 4.2.1.-, 4.2.1.17, 4.2.1.55
   Crotonyl-CoA + H2O ⇌ (S)-3-Hydroxybutyryl-CoA  (cytosol)
   Genes: tmc:LMI_2021 or cbu:CBU_0576

6. (S)-3-Hydroxybutanoyl-CoA 3-epimerase, EC 5.1.2.3
   (S)-3-Hydroxybutyryl-CoA ⇌ (R)-3-Hydroxybutanoyl-CoA  (cytosol)
   Genes: cbu:CBU_0576

7. Lauroyl-CoA:(acceptor) 2,3-oxidoreductase, EC 1.3.3.6, 1.3.99.-, 1.3.99.13
   FADH2 + (2E)-Dodecenoyl-CoA → Lauroyl-CoA + FAD  (cytosol)
   Genes: alg:AQULUS_10980 or pvc:G3341_04235 or cbu:CBU_0573

8. Octanoyl-CoA:oxygen 2-oxidoreductase, EC 1.3.3.6, 1.3.99.-, 1.3.99.13
   FADH2 + (2E)-Octenoyl-CoA → Octanoyl-CoA + FAD  (cytosol)
   Genes: alg:AQULUS_10980 or pvc:G3341_04235 or cbu:CBU_0573

9. Decanoyl-CoA:(acceptor) 2,3-oxidoreductase, EC 1.3.3.6, 1.3.99.-, 1.3.99.13
   FADH2 + (2E)-Decenoyl-CoA → Decanoyl-CoA + FAD  (cytosol)
   Genes: alg:AQULUS_10980 or pvc:G3341_04235 or cbu:CBU_0573

Subsystem: Fatty Acid Degradation